Starch and sucrose metabolism in Burkholderiales bacterium GJ-E10
Subsystem of KBase model GCF_000828975.1, a genome-scale metabolic model of Burkholderiales bacterium GJ-E10. It holds 6 reactions and 4 genes.
The model file names no subsystems; reactions are grouped by the subsystem or pathway that their identifiers have in BiGG, VMH, KEGG or MetaCyc, so a group may be only a fragment of its pathway.

- ATP + Glucose-1-phosphate <-> PPi + ADPglucose in the cytosol. ATP:alpha-D-glucose-1-phosphate adenylyltransferase (EC 2.7.7.27), encoded by E1O_RS03925.
- H2O + Trehalose 6-phosphate -> Phosphate + TRHL in the cytosol. Trehalose-6-phosphate phosphohydrolase (EC 3.1.3.12), encoded by E1O_RS14210.
- Maltose + Amylotriose <-> D-Glucose + Maltotetraose in the cytosol. Amylomaltase (maltotriose) (EC 2.4.1.25, 2.4.1.8, 3.2.1.20), encoded by E1O_RS03915.
- Maltose + Maltotetraose <-> D-Glucose + Maltopentaose in the cytosol. Amylomaltase (maltotetraose) (EC 2.4.1.25, 2.4.1.8, 3.2.1.20), encoded by E1O_RS03915.
- Maltose + Maltopentaose <-> D-Glucose + Maltohexaose in the cytosol. Amylomaltase (maltopentaose) (EC 2.4.1.25, 2.4.1.8, 3.2.1.20), encoded by E1O_RS03915.
- CTP + Glucose-1-phosphate <-> PPi + CDP-glucose in the cytosol. CTP:alpha-D-glucose-1-phosphate cytidylyltransferase (EC 2.7.7.33), encoded by E1O_RS11315.